Oxidative Phosphorylation in Vibrio nigripulchritudo
Subsystem of KBase model GCF_000801275.2, a genome-scale metabolic model of Vibrio nigripulchritudo. It holds 13 reactions and 31 genes.
The model file names no subsystems; reactions are grouped by the subsystem or pathway that their identifiers have in BiGG, VMH, KEGG or MetaCyc, so a group may be only a fragment of its pathway.

- 2 H+ [cytosol] + H2 [cytosol] + Ubiquinone-8 [cytosol] → 2 H+ [extracellular space] + Ubiquinol-8 [cytosol]. hydrogenase (ubiquinone-8: 2 protons) (EC 1.18.99.1), encoded by VIBNI_RS22950 and VIBNI_RS10705.
- FADH2 + Ubiquinone-8 → FAD + H+ + Ubiquinol-8 in the cytosol. succinate dehyrdogenase, encoded by (VIBNI_RS15375 and VIBNI_RS15370 and VIBNI_RS12115 and VIBNI_RS12120) or VIBNI_RS12130 or VIBNI_RS12125.
- NADH + H+ + 2-Demethylmenaquinone 8 → NAD + 2-Demethylmenaquinol 8 in the cytosol. quinone reductase (EC 1.6.5.2, 1.6.5.3), encoded by VIBNI_RS05145.
- NADH [cytosol] + NADP [cytosol] + 2 H+ [extracellular space] ⇌ NAD [cytosol] + NADPH [cytosol] + 2 H+ [cytosol]. NAD(P) transhydrogenase (EC 1.6.1.1), encoded by (VIBNI_RS23950 and VIBNI_RS23955) or VIBNI_RS15980.
- L-Lactate + Ubiquinone-8 → Pyruvate + Ubiquinol-8 in the cytosol. lactate oxidation (EC 1.1.2.3), encoded by VIBNI_RS12600 and VIBNI_RS22350.
- H+ [cytosol] + (CH3)3NO [cytosol] + 2-Demethylmenaquinol 8 [extracellular space] ⇌ H2O [cytosol] + (CH3)3N [cytosol] + 2-Demethylmenaquinone 8 [extracellular space]. Trimethylamine N-oxide reductase (demethylmenaquinol 8), encoded by VIBNI_RS06365 or VIBNI_RS06370 or VIBNI_RS22400.
- H+ [cytosol] + (CH3)3NO [cytosol] + Menaquinol 8 [extracellular space] ⇌ H2O [cytosol] + (CH3)3N [cytosol] + Menaquinone 8 [extracellular space]. Trimethylamine N-oxide reductase (menaquinol 8), encoded by VIBNI_RS06365 or VIBNI_RS06370 or VIBNI_RS22400.
- 2 H+ [cytosol] + Nitrate [cytosol] + Ubiquinol-8 [cytosol] → H2O [cytosol] + 2 H+ [extracellular space] + Nitrite [cytosol] + Ubiquinone-8 [cytosol]. Nitrate reductase (Ubiquinol-8) (EC 1.7.99.4), encoded by VIBNI_RS24665 or (VIBNI_RS24675 and VIBNI_RS24670).
- 2 H+ [cytosol] + Nitrate [cytosol] + Menaquinol 8 [cytosol] ⇌ H2O [cytosol] + 2 H+ [extracellular space] + Nitrite [cytosol] + Menaquinone 8 [cytosol]. Nitrate reductase (Menaquinol-8), encoded by (VIBNI_RS19440 and VIBNI_RS28560) or VIBNI_RS24665.
- NADH + H+ + Menaquinone 8 → NAD + Menaquinol 8 in the cytosol. NADH dehydrogenase (menaquinone-8 & 0 protons) (EC 1.6.5.3), encoded by VIBNI_RS05145.
- 0.5 O2 [cytosol] + 2 H+ [cytosol] + Menaquinol 8 [cytosol] → H2O [cytosol] + 2 H+ [extracellular space] + Menaquinone 8 [cytosol]. cytochrome oxidase bd (menaquinol-8: 2 protons), encoded by VIBNI_RS01050 or VIBNI_RS04860 or (VIBNI_RS22950 and VIBNI_RS10705) or VIBNI_RS01045 or VIBNI_RS04850 or (VIBNI_RS10700 and VIBNI_RS22955) or VIBNI_RS12130 or VIBNI_RS04845 or VIBNI_RS04855.
- Glycerol-3-phosphate + Menaquinone 8 → Glycerone-phosphate + Menaquinol 8 in the cytosol. glycerol-3-phosphate dehydrogenase (menaquinone-8) (EC 1.1.99.5), encoded by VIBNI_RS26515.
- L-Lactate + Menaquinone 8 → Pyruvate + Menaquinol 8 in the cytosol. L-Lactate dehydrogenase (menaquinone) (EC 1.1.2.3), encoded by VIBNI_RS12600 and VIBNI_RS22350.